Alanine and aspartate metabolism in Streptococcus mutans B
Subsystem of AGORA2 Streptococcus mutans B, a genome-scale metabolic model of Streptococcus mutans B, version 2.01. It holds 8 reactions and 9 genes.

reaction | equation | compartment | EC | gene rule | PMID
ALAR: Alanine Racemase | L-alanine ⇌ D-alanine | cytosol | 5.1.1.1 | 857110.3.662.peg | -
ALAALA: D-alanine--D-alanine ligase (EC 6.3.2.4) | 2 D-alanine + ATP → ADP + D-Alanyl-D-alanine + proton + hydrogenphosphate | cytosol | 6.3.2.4 | - | -
NACASPAH: N-Acetyl-L-Aspartate Amidohydrolase | N-acetyl-L-aspartate(2-) + Water → Acetate + L-aspartate | cytosol | 3.5.1.15 | SMU95_RS06025 | -
ARGSS: Argininosuccinate Synthase | L-aspartate + ATP + L-citrulline → AMP + N(omega)-(L-Arginino)succinate + proton + Diphosphate | cytosol | 6.3.4.5 | 857110.3.834_23.peg | -
ARGSL: Argininosuccinate Lyase | N(omega)-(L-Arginino)succinate ⇌ L-arginine + Fumarate | cytosol | 4.3.2.1 | 857110.3.302_25.peg or 857110.3.833_26.peg | -
ASNS1: Asparagine Synthase (Glutamine-Hydrolysing) | L-aspartate + ATP + L-glutamine + Water → AMP + L-asparagine + L-glutamate + proton + Diphosphate | cytosol | 6.3.5.4 | - | -
r0127: L-Asparagine Amidohydrolase / Cyanoamino Acid Metabolism / Nitrogen Metabolism Ec:3.5.1.1 Ec:3.5.1.38 | L-asparagine + Water → L-aspartate + Ammonium | cytosol | 3.5.1.38 | 857110.3.665_15.peg | -
ASPTA: Aspartate Transaminase | 2-Oxoglutarate + L-aspartate ⇌ L-glutamate + Oxaloacetate | cytosol | 2.6.1.1 | 857110.3.1030.peg or 857110.3.1676.peg or 857110.3.866.peg | -

Genes: 857110.3.662.peg, 857110.3.302_25.peg, 857110.3.833_26.peg, 857110.3.834_23.peg, 857110.3.1030.peg, 857110.3.1676.peg, 857110.3.866.peg, SMU95_RS06025, 857110.3.665_15.peg